Path2Models BMID000000140972: Nitrotoluene degradation
Organism: Cupriavidus necator (strain ATCC 43291 / DSM 13513 / N-1)
4 reactions and 14 genes.
The model assigns no subsystems; reactions are grouped by the KEGG pathway of their KEGG reaction, so a group may be only a fragment of its pathway. Arrows are two-way because the pipeline did not curate directions.

reaction | equation | compartment | EC | gene rule | PMID
MNXR17778_i: R08034 | 2,4-Diamino-6-nitrotoluene ⇌ 2,4-Diamino-6-hydroxylaminotoluene | intracellular | 1.12.7.2, 1.12.99.6, 1.2.7.1, 1.2.7.4, 1.2.99.2, 2.1.1.245 | CNE_RS02250 or CNE_RS02260 or CNE_RS21480 or CNE_RS21485 or CNE_RS21840 or CNE_RS21845 | -
MNXR17785_i: R08042 | H2O + 2-hydroxylamino-4,6-dinitrotoluene + 2 NAD(+) ⇌ 2 H(+) + 2 NADH(2-) + 2,4,6-trinitrotoluene | intracellular | 1.-.-.- | CNE_RS08315 or CNE_RS19500 or CNE_RS28260 or CNE_RS28475 or nfsB or CNE_RS30265 or CNE_RS31545 or CNE_RS36170 | -
MNXR17762_i: R08017 | 2 H(+) + 2 NADH(2-) + 2,4,6-trinitrotoluene ⇌ 4-hydroxylamino-2,6-dinitrotoluene + H2O + 2 NAD(+) | intracellular | 1.-.-.- | CNE_RS08315 or CNE_RS19500 or CNE_RS28260 or CNE_RS28475 or nfsB or CNE_RS30265 or CNE_RS31545 or CNE_RS36170 | -
MNXR8970_i: R08014 | 2 H(+) + 2,4,6-trinitrotoluene + 2 NADPH ⇌ 4-hydroxylamino-2,6-dinitrotoluene + H2O + 2 NADP(+) | intracellular | 1.-.-.-, 1.7.1.- | CNE_RS08315 or CNE_RS19500 or CNE_RS28260 or CNE_RS28475 or nfsB or CNE_RS30265 or CNE_RS31545 or CNE_RS36170 | -

Genes: CNE_RS02250, CNE_RS02260, CNE_RS21480, CNE_RS21485, CNE_RS21840, CNE_RS21845, CNE_RS08315, CNE_RS19500, CNE_RS28260, CNE_RS28475, nfsB, CNE_RS30265, CNE_RS31545, CNE_RS36170